Fatty acid degradation in Halobacteroides halobius (strain ATCC 35273 / DSM 5150 / MD-1)
Subsystem of Path2Models BMID000000142070, a genome-scale metabolic model of Halobacteroides halobius (strain ATCC 35273 / DSM 5150 / MD-1). It holds 3 reactions and 3 genes.
The model assigns no subsystems; reactions are grouped by the KEGG pathway of their KEGG reaction, so a group may be only a fragment of its pathway. Arrows are two-way because the pipeline did not curate directions.

reaction | equation | compartment | EC | gene rule | PMID
MNXR343_i: butanoyl-CoA:acetyl-CoA C-butanoyltransferase | CoA + 3-oxohexanoyl-CoA <=> acetyl-CoA(4-) + butanoyl-CoA | intracellular | 2.3.1.155, 2.3.1.16, 2.3.1.9 | Halha_0240 | -
MNXR341_i: Acetyl-CoA:acetyl-CoA C-acetyltransferase | CoA + acetoacetyl-CoA(4-) <=> 2 acetyl-CoA(4-) | intracellular | 2.3.1.16, 2.3.1.9 | Halha_0240 | -
MNXR5765_i: primary_alcohol:NAD+ oxidoreductase | H(+) + NADH(2-) + aldehyde <=> NAD(+) + a primary alcohol | intracellular | 1.1.1.1, 1.1.1.71 | Halha_0037 or Halha_1027 | -

Genes: Halha_0240, Halha_0037, Halha_1027